Model Exported from COBRA Toolbox (emilpaulitz/PCM): MetaCyc:dTDP-beta-L-rhamnose biosynthesis
Organism: an organism or community that the file does not name
4 reactions and 1 gene.

reaction | equation | compartment | EC | gene rule | PMID
Phosphoglucomutase | beta-D-glucose 6-phosphate + 0.0396092 prot_G01426 => Glucose 1-phosphate | chloroplast | 5.4.2.2 | ATBur_0_5G50720 | -
Phosphoglucomutase (reversible) | Glucose 1-phosphate + 0.116774 prot_G01426 => beta-D-glucose 6-phosphate | chloroplast | 5.4.2.2 | ATBur_0_5G50720 | -
alpha-D-glucose 1,6-phosphomutase | 2 H+, proton + Glucose 1-phosphate + 0.116774 prot_G01426 => D-Glucose 6-phosphate | chloroplast | 5.4.2.2 | ATBur_0_5G50720 | -
alpha-D-glucose 1,6-phosphomutase (reversible) | D-Glucose 6-phosphate + 0.0396092 prot_G01426 => 2 H+, proton + Glucose 1-phosphate | chloroplast | 5.4.2.2 | ATBur_0_5G50720 | -